A KEGG organism pathway
Organism: Vreelandella aquamarina SCSIO 43005 (Prokaryotes > Bacteria > other Gammaproteobacteria > Vreelandella)
Projected from a reference pathway through KEGG orthologs, so not all of it need apply to this organism.

[Reaction sequence 1]
(1) Acetyl-CoA + Oxaloacetate <=> Citrate. Citrate + CoA <=> Acetyl-CoA + H2O + Oxaloacetate (R00351, EC 2.3.3.1, 2.3.3.5). Catalysed by citrate synthase: gltA (CTT34_05435); 2-methylcitrate synthase: CTT34_06475.
(2) Citrate <=> cis-Aconitate. Citrate <=> cis-Aconitate + H2O (R01325, EC 4.2.1.3). Catalysed by aconitate hydratase A / 2-methylisocitrate dehydratase: acnA (CTT34_15630).
(3) cis-Aconitate <=> Isocitrate. Isocitrate <=> cis-Aconitate + H2O (R01900, EC 4.2.1.3). Catalysed by aconitate hydratase A / 2-methylisocitrate dehydratase: acnA.
(4) Isocitrate => Glyoxylate. Isocitrate <=> Succinate + Glyoxylate (R00479, EC 4.1.3.1). Catalysed by isocitrate/methylisocitrate lyase: CTT34_05620.
(5) Acetyl-CoA + Glyoxylate <=> (S)-Malate. (S)-Malate + CoA <=> Acetyl-CoA + H2O + Glyoxylate (R00472, EC 2.3.3.9). Catalysed by malate synthase: CTT34_17275.
(6) (S)-Malate <=> Oxaloacetate. (S)-Malate + NAD+ <=> Oxaloacetate + NADH + H+ (R00342, EC 1.1.1.37). Catalysed by malate dehydrogenase: CTT34_12325.

[Further reactions]
- Acetyl-CoA => Acetoacetyl-CoA. 2 Acetyl-CoA <=> CoA + Acetoacetyl-CoA (R00238, EC 2.3.1.9). Catalysed by acetyl-CoA C-acetyltransferase: CTT34_01875, CTT34_06760, CTT34_17605.
- Acetoacetyl-CoA => (R)-3-Hydroxybutanoyl-CoA. (R)-3-Hydroxybutanoyl-CoA + NADP+ <=> Acetoacetyl-CoA + NADPH + H+ (R01977, EC 1.1.1.36). Catalysed by acetoacetyl-CoA reductase: CTT34_02495.
- 2-Phosphoglycolate => Glycolate. 2-Phosphoglycolate + H2O <=> Glycolate + Orthophosphate (R01334, EC 3.1.3.18). Catalysed by phosphoglycolate phosphatase: CTT34_06380, CTT34_11240.
- Glycolate + Oxygen <=> Glyoxylate + Hydrogen peroxide (R00475, EC 1.1.3.15). Catalysed by glycolate dehydrogenase FAD-linked subunit: CTT34_14735; glycolate dehydrogenase FAD-binding subunit: CTT34_14740; glycolate dehydrogenase iron-sulfur subunit: CTT34_14745.
- Hydrogen peroxide => Oxygen. 2 Hydrogen peroxide <=> Oxygen + 2 H2O (R00009, EC 1.11.1.6). Catalysed by catalase: CTT34_05155.
- Glycine => L-Serine. 5,10-Methylenetetrahydrofolate + Glycine + H2O <=> Tetrahydrofolate + L-Serine (R00945, EC 2.1.2.1). Catalysed by glycine hydroxymethyltransferase: glyA (CTT34_12515).
- Hydroxypyruvate => D-Glycerate. D-Glycerate + NAD+ <=> Hydroxypyruvate + NADH + H+ (R01388, EC 1.1.1.81). Catalysed by glyoxylate/hydroxypyruvate reductase: CTT34_14390.
- Hydroxypyruvate => D-Glycerate. D-Glycerate + NADP+ <=> Hydroxypyruvate + NADPH + H+ (R01392, EC 1.1.1.79, 1.1.1.81). Catalysed by glyoxylate/hydroxypyruvate reductase: CTT34_14390.
- Glycine => Ammonia. Glycine + Tetrahydrofolate + NAD+ <=> 5,10-Methylenetetrahydrofolate + Ammonia + CO2 + NADH + H+ (R01221, EC 1.4.1.27). Catalysed by glycine cleavage system P protein (glycine dehydrogenase): gcvP (CTT34_09710); dihydrolipoyl dehydrogenase: lpdA (CTT34_05470); glycine cleavage system T protein (aminomethyltransferase): gcvT (CTT34_09690); glycine cleavage system H protein: gcvH (CTT34_09705).
- Formate <=> CO2. Formate + NAD+ <=> H+ + CO2 + NADH (R00519, EC 1.17.1.9). Catalysed by formate dehydrogenase major subunit: CTT34_06395, CTT34_16120, CTT34_16875; formate dehydrogenase iron-sulfur subunit: CTT34_16115, CTT34_16870; formate dehydrogenase subunit delta: CTT34_16885; formate dehydrogenase subunit gamma: CTT34_16110, CTT34_16865; formate dehydrogenase beta subunit: CTT34_06390.
- Glycolate <=> Glyoxylate. Glycolate + NADP+ <=> Glyoxylate + NADPH + H+ (R00465, EC 1.1.1.79). Catalysed by glyoxylate/hydroxypyruvate reductase: CTT34_14390.
- Glycolate => Glyoxylate. Glycolate + Acceptor <=> Glyoxylate + Reduced acceptor (R00476, EC 1.1.99.14). Catalysed by glycolate dehydrogenase FAD-linked subunit: CTT34_14735; glycolate dehydrogenase FAD-binding subunit: CTT34_14740; glycolate dehydrogenase iron-sulfur subunit: CTT34_14745.
- L-Glutamate => L-Glutamine. ATP + L-Glutamate + Ammonia <=> ADP + Orthophosphate + L-Glutamine (R00253, EC 6.3.1.2). Catalysed by glutamine synthetase: glnA (CTT34_01135).
- Hydroxypyruvate <=> 2-Hydroxy-3-oxopropanoate (R01394, EC 5.3.1.22). Catalysed by hydroxypyruvate isomerase: CTT34_14595.
- D-Glycerate => 2-Phospho-D-glycerate. D-Glycerate + ATP <=> 2-Phospho-D-glycerate + ADP (R08572, EC 2.7.1.165). Catalysed by glycerate 2-kinase: CTT34_15320.
- Acetate => Acetyl-CoA. ATP + Acetate + CoA <=> AMP + Diphosphate + Acetyl-CoA (R00235, EC 6.2.1.1). Catalysed by acetyl-CoA synthetase: CTT34_06770, acs (CTT34_14880).
- 4-Hydroxy-2-oxoglutarate <=> Pyruvate + Glyoxylate (R00470, EC 4.1.3.42). Catalysed by 2-dehydro-3-deoxyphosphogluconate aldolase / (4S)-4-hydroxy-2-oxoglutarate aldolase: CTT34_07235.
- N-Formylderivatives => Formate. 10-Formyltetrahydrofolate + H2O <=> Formate + Tetrahydrofolate (R00944, EC 3.5.1.10). Catalysed by formyltetrahydrofolate deformylase: purU (CTT34_08170).
- meso-Tartaric acid <=> 2-Hydroxy-3-oxosuccinate. meso-Tartaric acid + NAD+ <=> 2-Hydroxy-3-oxosuccinate + NADH + H+ (R02545, EC 1.1.1.93). Catalysed by tartrate dehydrogenase/decarboxylase / D-malate dehydrogenase: CTT34_12890.
- (R,R)-Tartaric acid <=> 2-Hydroxy-3-oxosuccinate. (R,R)-Tartaric acid + NAD+ <=> 2-Hydroxy-3-oxosuccinate + NADH + H+ (R06180, EC 1.1.1.93). Catalysed by tartrate dehydrogenase/decarboxylase / D-malate dehydrogenase: CTT34_12890.

The pathway described above: Glyoxylate and dicarboxylate metabolism - Vreelandella aquamarina SCSIO 43005
KEGG pathway hmd00630
Class: Metabolism > Carbohydrate metabolism

[Modules complete in this genome]
- Glyoxylate cycle (M00012)
- Glycine cleavage system (M00621)
